GCF_000008765.1-checkpoint (canc1993/cheshire-gapfilling): Amino Acid Metabolism
Organism: an organism or community that the file does not name
9 reactions and 9 genes.
The model file names no subsystems; reactions are grouped by the subsystem or pathway that their identifiers have in BiGG, VMH, KEGG or MetaCyc, so a group may be only a fragment of its pathway.

1. Citramalate synthase (CITMS)
   Acetyl-CoA + H2O + Pyruvate -> CoA + H+ + Citramalate  (cytosol)
   Genes: NP_349771.1

2. Citramalate dehydratase (CITCIa)
   Citramalate <-> H2O + Citraconate  (cytosol)
   Genes: G_NP_349769_1 and NP_349770.1

3. 3-methylmalate hydratase (CITCIb), EC 4.2.1.35
   H2O + Citraconate <-> D-erythro-3-Methylmalate  (cytosol)
   Genes: G_NP_349769_1 and NP_349770.1

4. 3-methylmalate dehydrogenase (3MMD), EC 1.1.1
   NAD+ + D-erythro-3-Methylmalate -> H+ + NADH + 2-methyl-3-oxosuccinate  (cytosol)
   Genes: NP_349768.1

5. 2-methyl-3-oxosuccinate decarboxylation (MOSDC), EC 4.1.1.3
   H+ + 2-methyl-3-oxosuccinate -> 2-Oxobutanoate + CO2  (cytosol)
   Genes: none (spontaneous)

6. Phenylacetate-CoA ligase (hydroxyphenylacetate) (PACCOAL2), EC 6.2.1.-
   ATP + CoA + 4-Hydroxyphenylacetate -> AMP + Diphosphate + 4 Hydroxyphenylacetyl CoA C29H42N7O18P3S  (cytosol)

7. Pyridoxal-5-phosphate synthase (PLPS)
   Glyceraldehyde 3-phosphate + L-Glutamine + Alpha-D-Ribose 5-phosphate -> L-Glutamate + H+ + 3 H2O + Phosphate + Pyridoxal 5'-phosphate  (cytosol)
   Genes: G_NP_347232_1 and NP_347233.1

8. Ornithine transacetylase (ORNTAC), EC 2.3.1.35
   N2-Acetyl-L-ornithine + L-Glutamate <-> N-Acetyl-L-glutamate + Ornithine  (cytosol)
   Genes: G_NP_347650_1 or NP_349006.1

9. PUTA3, EC 1.2.1.88
   L-Glutamate 5-semialdehyde + H2O + NAD+ -> L-Glutamate + 2 H+ + NADH  (cytosol)
   Genes: NP_350239.1